(+DemandPHBrxns)_Model (EnuhBlaise/Halomonas-elongata-Genome-Scale-Model): Fatty acid synthesis
Organism: an organism or community that the file does not name
15 reactions and 4 genes.
The model file names no subsystems; reactions are grouped by the subsystem or pathway that their identifiers have in BiGG, VMH, KEGG or MetaCyc, so a group may be only a fragment of its pathway.

- Acetoacetyl-ACP + 11 H+ + 3 Malonyl-[acyl-carrier protein] + 8 NADPH → 3 Acyl carrier protein + 3 CO2 + Decanoyl-ACP (n-C10:0ACP) + 4 H2O + 8 NADP+ in the cytosol. Fatty acid biosynthesis (n-C10:0), encoded by (fig_6666666_879901_peg_1324 and fig_6666666_879901_peg_2519) or (fig_6666666_879901_peg_2519 and fig_6666666_879901_peg_3264).
- Decanoyl-ACP (n-C10:0ACP) + 3 H+ + Malonyl-[acyl-carrier protein] + 2 NADPH → Acyl carrier protein + CO2 + Dodecanoyl-ACP (n-C12:0ACP) + H2O + 2 NADP+ in the cytosol. Fatty acid biosynthesis (n-C12:0), encoded by (fig_6666666_879901_peg_1324 and fig_6666666_879901_peg_2519) or (fig_6666666_879901_peg_2519 and fig_6666666_879901_peg_3264).
- Dodecanoyl-ACP (n-C12:0ACP) + 3 H+ + Malonyl-[acyl-carrier protein] + 2 NADPH → Acyl carrier protein + CO2 + H2O + Myristoyl-ACP (n-C14:0ACP) + 2 NADP+ in the cytosol. Fatty acid biosynthesis (n-C14:0), encoded by (fig_6666666_879901_peg_1324 and fig_6666666_879901_peg_2519) or (fig_6666666_879901_peg_2519 and fig_6666666_879901_peg_3264).
- 3 H+ + Malonyl-[acyl-carrier protein] + Myristoyl-ACP (n-C14:0ACP) + 2 NADPH → Acyl carrier protein + CO2 + H2O + 2 NADP+ + Palmitoyl-ACP (n-C16:0ACP) in the cytosol. Fatty acid biosynthesis (n-C16:0), encoded by (fig_6666666_879901_peg_1324 and fig_6666666_879901_peg_2519) or (fig_6666666_879901_peg_2519 and fig_6666666_879901_peg_3264).
- 3 H+ + Malonyl-[acyl-carrier protein] + 2 NADPH + Palmitoyl-ACP (n-C16:0ACP) → Acyl carrier protein + CO2 + H2O + 2 NADP+ + Octadecanoyl-ACP (n-C18:0ACP) in the cytosol. Fatty acid biosynthesis (n-C18:0), encoded by (fig_6666666_879901_peg_1324 and fig_6666666_879901_peg_2519) or (fig_6666666_879901_peg_2519 and fig_6666666_879901_peg_3264).
- 3 H+ + Malonyl-[acyl-carrier protein] + 2 NADPH + Octadecanoyl-ACP (n-C18:0ACP) → Acyl carrier protein + CO2 + H2O + 2 NADP+ + Eicosanoyl-ACP (n-C20:0) in the cytosol. Fatty acid biosynthesis (n-C20:0), encoded by (fig_6666666_879901_peg_1324 and fig_6666666_879901_peg_2519) or (fig_6666666_879901_peg_2519 and fig_6666666_879901_peg_3264).
- 2 H+ + Malonyl-[acyl-carrier protein] + NADPH + Palmitoyl-ACP (n-C16:0ACP) → Acyl carrier protein + CO2 + H2O + NADP+ + Cis-octadec-11-enoyl-[acyl-carrier protein] (n-C18:1) in the cytosol. Fatty acid biosynthesis (n-C18:1), encoded by (fig_6666666_879901_peg_1324 and fig_6666666_879901_peg_2519) or (fig_6666666_879901_peg_2519 and fig_6666666_879901_peg_3264).
- 2 H+ + Malonyl-[acyl-carrier protein] + NADPH + Palmitoyl-ACP (n-C16:0ACP) → (R)-3-Hydroxyoctadecanoyl-[acyl-carrier protein] + Acyl carrier protein + CO2 + NADP+ in the cytosol. KAS HP2, encoded by fig_6666666_879901_peg_1324 or (fig_6666666_879901_peg_1324 and fig_6666666_879901_peg_2519) or (fig_6666666_879901_peg_2519 and fig_6666666_879901_peg_3264).
- 2 H+ + Malonyl-[acyl-carrier protein] + Myristoyl-ACP (n-C14:0ACP) + NADPH → Acyl carrier protein + CO2 + H2O + Cis-hexadec-9-enoyl-[acyl-carrier protein] (n-C16:1) + NADP+ in the cytosol. Fatty acid biosynthesis (n-C16:1), encoded by (fig_6666666_879901_peg_1324 and fig_6666666_879901_peg_2519) or (fig_6666666_879901_peg_2519 and fig_6666666_879901_peg_3264).
- 2 H+ + Malonyl-[acyl-carrier protein] + Myristoyl-ACP (n-C14:0ACP) + NADPH → R-3-hydroxypalmitoyl-[acyl-carrier protein] + Acyl carrier protein + CO2 + NADP+ in the cytosol. KAS HP, encoded by (fig_6666666_879901_peg_1324 and fig_6666666_879901_peg_2519) or (fig_6666666_879901_peg_2519 and fig_6666666_879901_peg_3264).
- Dodecanoyl-ACP (n-C12:0ACP) + 2 H+ + Malonyl-[acyl-carrier protein] + NADPH → Acyl carrier protein + CO2 + H2O + NADP+ + Cis-tetradec-7-enoyl-[acyl-carrier protein] (n-C14:1) in the cytosol. Fatty acid biosynthesis (n-C14:1), encoded by (fig_6666666_879901_peg_1324 and fig_6666666_879901_peg_2519) or (fig_6666666_879901_peg_2519 and fig_6666666_879901_peg_3264).
- Acetoacetyl-ACP + 23 H+ + 7 Malonyl-[acyl-carrier protein] + 16 NADPH → 7 Acyl carrier protein + 7 CO2 + 8 H2O + 16 NADP+ + Octadecanoyl-ACP (n-C18:0ACP) in the cytosol. C180SN, encoded by fig_6666666_879901_peg_1324.
- Acetyl-CoA + 23 H+ + 8 Malonyl-CoA + 16 NADPH → 8 CO2 + 9 CoA + 7 H2O + 16 NADP+ + Octadecanoate (n-C18:0) in the cytosol. B-ketoacyl synthetase (octadecanoate) (EC 2.3.1.41), encoded by fig_6666666_879901_peg_897 or (fig_6666666_879901_peg_3264 and fig_6666666_879901_peg_897).
- Acetyl-CoA + 22 H+ + 8 Malonyl-CoA + 15 NADPH → 8 CO2 + 9 CoA + 7 H2O + 15 NADP+ + Octadecenoate (n-C18:1) in the cytosol. B-ketoacyl synthetase (n-C18:1), encoded by fig_6666666_879901_peg_897 or (fig_6666666_879901_peg_3264 and fig_6666666_879901_peg_897).
- Acetyl-CoA + 19 H+ + 7 Malonyl-CoA + 13 NADPH → 7 CO2 + 8 CoA + 6 H2O + Hexadecenoate (n-C16:1) + 13 NADP+ in the cytosol. B-ketoacyl synthetase (n-C16:1), encoded by fig_6666666_879901_peg_897 or (fig_6666666_879901_peg_3264 and fig_6666666_879901_peg_897).